One subsystem of ipbe_liver_stanway2019 (maureencarey/paradigm), a genome-scale metabolic model of an organism or community that the file does not name: 11 reactions and 8 genes.

reaction | equation | compartment | EC | gene rule | PMID
ATP:selenide, water phosphotransferase | H2O + ATP + Selenide -> Orthophosphate + AMP + 2 H+ + Selenophosphoric acid | cytosol | 2.7.9.3 | PBANKA_0811600 | -
Hydrogen selenide:NADP+ oxidoreductase | 3 H2O + 3 NADP+ + Selenide -> 3 NADPH + 5 H+ + Selenite | cytosol | 1.8.1.9 | PBANKA_1023400 or PBANKA_0824700 | -
ATP:selenate adenylyltransferase | ATP + Selenate -> Diphosphate + Adenylylselenate | cytosol | 2.7.7.4 | (PBANKA_1133300) or (PBANKA_1133400) or (PBANKA_0924900) | -
methaneselenol:NADP+ oxidoreductase | 2 NADPH + 2 H+ + Methylselenic acid -> 2 H2O + 2 NADP+ + Methaneselenol | cytosol | 1.8.1.9 | PBANKA_1023400 or PBANKA_0824700 | -
L-selenocysteine selenide-lyase (L-alanine-forming) | NADH + H+ + L-Selenocysteine <-> NAD+ + L-Alanine + Selenide | apicoplast | 4.4.1.16 | - | -
Se-methyl-L-selenocysteine methaneselenol-lyase (deaminating; pyruvate-forming) | H2O + Se-Methyl-L-selenocysteine -> NH4+ + Pyruvate + Methaneselenol | apicoplast | 4.4.1.1, 4.4.1.13 | PBANKA_0614300 | -
Hydrogen selenide:NADP+ oxidoreductase | 3 H2O + 3 NADP+ + Selenide -> 3 NADPH + 5 H+ + Selenite | mitochondria | 1.8.1.9 | PBANKA_0824700 | -
methaneselenol:NADP+ oxidoreductase | 2 NADPH + 2 H+ + Methylselenic acid -> 2 H2O + 2 NADP+ + Methaneselenol | mitochondria | 1.8.1.9 | PBANKA_0824700 | -
Hydrogen selenide:NADP+ oxidoreductase | 3 H2O + 3 NADP+ + Selenide -> 3 NADPH + 5 H+ + Selenite | endoplasmic Reticulum | 1.8.1.9 | PBANKA_1023400 or PBANKA_0824700 | -
methaneselenol:NADP+ oxidoreductase | 2 NADPH + 2 H+ + Methylselenic acid -> 2 H2O + 2 NADP+ + Methaneselenol | endoplasmic Reticulum | 1.8.1.9 | PBANKA_1023400 or PBANKA_0824700 | -
S-Adenosyl-L-methionine:L-methionine S-methyltransferase | S-Adenosyl-L-methionine + L-Selenomethionine <-> S-Adenosyl-L-homocysteine + Se-Methylselenomethionine | cytosol | 2.1.1.12 | putative_PBANKA_1237000 | -

Genes: PBANKA_0811600, PBANKA_1023400, PBANKA_0824700, PBANKA_1133300, PBANKA_1133400, PBANKA_0924900, PBANKA_0614300, putative_PBANKA_1237000

Subsystem: Selenocompound metabolism